One subsystem of Staphylococcus aureus subsp. aureus COL SEED model (ModelSEED/ProjectNotebooks), a genome-scale metabolic model of Staphylococcus aureus subsp. aureus COL: 6 reactions and 7 genes.

- 2-Phospho-D-glycerate ⇌ H2O + Phosphoenolpyruvate in the cytosol. 2-Phospho-D-glycerate hydro-lyase (EC 4.2.1.11), encoded by peg.331.
- H2O + D-fructose-1,6-bisphosphate → Phosphate + H+ + D-fructose-6-phosphate in the cytosol. D-Fructose-1,6-bisphosphate 1-phosphohydrolase (EC 3.1.3.11), encoded by peg.2575.
- 2-Phospho-D-glycerate ⇌ 3-Phosphoglycerate in the cytosol. 2-Phospho-D-glycerate 2,3-phosphomutase (EC 5.4.2.1), encoded by (peg.2472) or (peg.330).
- ATP + H+ + 3-Phosphoglycerate ⇌ ADP + 1,3-Bisphospho-D-glycerate in the cytosol. ATP:3-phospho-D-glycerate 1-phosphotransferase (EC 2.7.2.3), encoded by peg.328.
- NAD + Phosphate + Glyceraldehyde3-phosphate ⇌ NADH + 1,3-Bisphospho-D-glycerate in the cytosol. D-Glyceraldehyde-3-phosphate:NAD+ oxidoreductase(phosphorylating) (EC 1.2.1.12), encoded by peg.327.
- NADPH + 1,3-Bisphospho-D-glycerate → NADP + Phosphate + Glyceraldehyde3-phosphate in the cytosol. D-Glyceraldehyde-3-phosphate:NADP+ oxidoreductase(phosphorylating) (EC 1.2.1.12), encoded by peg.404.

Genes: peg.327, peg.331, peg.2575, peg.2472, peg.330, peg.404, peg.328

Subsystem: Glycolysis and Gluconeogenesis